histidine synthesis in Arabidopsis thaliana
Subsystem of Arnold2014 (HAHerrmann/FluxSamplingComparison), a genome-scale metabolic model of Arabidopsis thaliana. It holds 10 reactions and 11 genes.

1. ATP PR-transferase, EC 2.4.2.17
   ATP + 5-Phosphoribosyl 1-pyrophosphate → H+, proton + Diphosphate, Pyrophosphate + 5-Phosphoribosyl-ATP  (chloroplast)
   Genes: ATP-PRT1 or ATP-PRT2

2. Pr-ATP diphosphatase, EC 3.6.1.31
   H2O, water + 5-Phosphoribosyl-ATP → 2 H+, proton + Diphosphate, Pyrophosphate + 5-Phosphoribosyl-AMP  (chloroplast)
   Genes: AT-IE

3. Pr-AMP cyclohydrolase, EC 3.5.4.19
   H2O, water + 5-Phosphoribosyl-AMP → 1-(5-Phosphoribosyl)-5-[(5-phosphoribosylamino)methylideneamino]imidazole-4-carboxamide  (chloroplast)
   Genes: AT-IE

4. P-AICAR-P isomerase, EC 5.3.1.16
   1-(5-Phosphoribosyl)-5-[(5-phosphoribosylamino)methylideneamino]imidazole-4-carboxamide → 5-[(5-phospho-1-deoxyribulos-1-ylamino)methylideneamino]-1-(5-phosphoribosyl)imidazole-4-carboxamide  (chloroplast)
   Genes: APG10

5. ImGP synthase, EC 2.4.2.-, 4.1.3.-
   Glutamine + 5-[(5-phospho-1-deoxyribulos-1-ylamino)methylideneamino]-1-(5-phosphoribosyl)imidazole-4-carboxamide → Glutamate + Erythro-1-imidazol-4-glycerol 3-phosphate + 5-Amino-1-(5-Phospho-D-ribosyl)imidazole-4-carboxamide  (chloroplast)
   Genes: AT-HF

6. ImGP dehydratase, EC 4.2.1.19
   Erythro-1-imidazol-4-glycerol 3-phosphate → H2O, water + Imidazole acetol-phosphate  (chloroplast)
   Genes: IGPD or HISN5B

7. Hisol-P phosphatase, EC 3.1.3.15
   H2O, water + Histidinol phosphate → Orthophosphate + Histidinol  (chloroplast)
   Genes: IMPL2

8. Hisol-P dehydrogenase, EC 1.1.1.23
   NAD+ + Histidinol → 2 H+, proton + NADH + Histidinal  (chloroplast)
   Genes: HDH

9. Hisal-P dehydrogenase, EC 1.1.1.23
   H2O, water + NAD+ + Histidinal → H+, proton + NADH + Histidine  (chloroplast)
   Genes: HDH

10. Hisol-P transaminase, EC 2.6.1.9
   Glutamate + Imidazole acetol-phosphate → alpha-Ketoglutarate, 2-Oxoglutarate + Histidinol phosphate  (chloroplast)
   Genes: HPA1 or HISN6B

Genes: ATP-PRT1, ATP-PRT2, AT-IE, APG10, AT-HF, IGPD, HISN5B, HPA1, HISN6B, IMPL2, HDH